# De Novo Triacylglycerol Biosynthesis TG(18:3(6Z,9Z,12Z)/18:2(9Z,12Z)/20:4(8Z,11Z,14Z,17Z)) (SMP0156962)

Organism: Bos taurus
Category: Metabolite Pathway / Metabolic
Propagated by homology from SMP0024596

## Summary
A triglyceride (TG, triacylglycerol, TAG, or triacylglyceride) is an ester derived from glycerol and three fatty acids. Triglycerides are the main constituents of body fat in humans and other animals, as well as vegetable fat. They are also present in the blood to enable the bidirectional transference of adipose fat and blood glucose from the liver, and are a major component of human skin oils. (Wikipedia) De novo biosynthesis of triglycerides is also known as the phosphatidic acid pathway, and it is mainly associated with the liver and adipose tissue. All membrane-localized enzymes are coloured dark green in the image. First, dihydroxyacetone phosphate (or glycerone phosphate) from glycolysis is used by the cytosolic enzyme glycerol-3-phosphate dehydrogenase [NAD(+)] to synthesize sn-glycerol 3-phosphate. Second, the mitochondrial outer membrane enzyme glycerol-3-phosphate acyltransferase esterifies an acyl-group to the sn-1 position of sn-glycerol 3-phosphate to form 1-acyl-sn-glycerol 3-phosphate (lysophosphatidic acid or LPA). The next three steps are localized to the endoplasmic reticulum membrane. The enzyme 1-acyl-sn-glycerol-3-phosphate acyltransferase converts LPA into phosphatidic acid (1,2-diacyl-sn-glycerol 3-phosphate) by esterifying an acyl-group to the sn-2 position of the glycerol backbone. Next, magnesium-dependent phosphatidate phosphatase catalyzes the conversion of phosphatidic acid into diacylglycerol. Last, the enzyme diacylglycerol O-acyltransferase synthesizes triacylglycerol from diacylglycerol and a fatty acyl-CoA.

## Reactions among these elements
1. Dihydroxyacetone phosphate + NADH => Glycerol 3-phosphate + NAD; catalyst: Glycerol-3-phosphate dehydrogenase [NAD(+)], cytoplasmic (GPD1)
2. γ-Linolenoyl-CoA + Glycerol 3-phosphate => Coenzyme A + LysoPA(18:3(6Z,9Z,12Z)/0:0); catalyst: Glycerol-3-phosphate acyltransferase (GNPAT)
3. LysoPA(18:3(6Z,9Z,12Z)/0:0) + Linoleoyl-CoA => Coenzyme A + PA(18:3(6Z,9Z,12Z)/18:2(9Z,12Z)); catalyst: 1-Acyl-sn-glycerol-3-phosphate acyltransferase
4. PA(18:3(6Z,9Z,12Z)/18:2(9Z,12Z)) + Water => DG(18:3(6Z,9Z,12Z)/18:2(9Z,12Z)/0:0) + Phosphate; catalyst: Phosphatidate phosphatase
5. DG(18:3(6Z,9Z,12Z)/18:2(9Z,12Z)/0:0) + Eicosatetraenoyl-CoA => TG(18:3(6Z,9Z,12Z)/18:2(9Z,12Z)/20:4(8Z,11Z,14Z,17Z)) + Coenzyme A; catalyst: Diacylglycerol O-acyltransferase

## Proteins
Glycerol-3-phosphate dehydrogenase [NAD(+)], cytoplasmic (GPD1, Q5EA88)

## Metabolites
Coenzyme A; DG(18:3(6Z,9Z,12Z)/18:2(9Z,12Z)/0:0); Dihydroxyacetone phosphate; Eicosatetraenoyl-CoA; Glycerol 3-phosphate; Hydrogen Ion; Linoleoyl-CoA; LysoPA(18:3(6Z,9Z,12Z)/0:0); NAD; NADH; PA(18:3(6Z,9Z,12Z)/18:2(9Z,12Z)); Phosphate; TG(18:3(6Z,9Z,12Z)/18:2(9Z,12Z)/20:4(8Z,11Z,14Z,17Z)); Water; γ-Linolenoyl-CoA

## References
PMID 16305752, PMID 16276094, PMID 11860120, PMID 19393038, PMID 11827942, PMID 12077321